Path2Models BMID000000141727: Lipopolysaccharide biosynthesis
Organism: Escherichia coli O6:H1 (strain CFT073 / ATCC 700928 / UPEC)
21 reactions and 27 genes.
The model assigns no subsystems; reactions are grouped by the KEGG pathway of their KEGG reaction, so a group may be only a fragment of its pathway. Arrows are two-way because the pipeline did not curate directions.

1. UDPglucose:lipopolysaccharide glucosyltransferase (MNXR59304_i), EC 2.4.1.-, 2.4.1.58
   UDP + D-glucosyllipopolysaccharide ⇌ 1-acyl-sn-glycero-3-phosphoserine + UDP-D-glucose(2-)  (intracellular)
   Genes: c4452

2. D-glycero-beta-D-manno-heptose-7-phosphate aldose-ketose-isomerase (MNXR4759_i), EC 5.3.1.28
   sedoheptulose 7-phosphate(2-) ⇌ D-glycero-beta-D-manno-heptose 7-phosphate  (intracellular)
   Genes: c0372

3. ATP:D-glycero-beta-D-manno-heptose 7-phosphate 1-phosphotransferase (MNXR2785_i), EC 2.7.1.167
   H(+) + D-glycero-beta-D-manno-heptose 1,7-bisphosphate + ADP ⇌ D-glycero-beta-D-manno-heptose 7-phosphate + ATP  (intracellular)
   Genes: c3800

4. D-glycero-beta-D-manno-heptose 1,7-bisphosphate 7-phosphohydrolase (MNXR2786_i), EC 3.1.3.82
   D-glycero-beta-D-manno-heptose 1,7-bisphosphate + H2O ⇌ D-glycero-beta-D-manno-heptose 1-phosphate + phosphate  (intracellular)
   Genes: c0241

5. ATP:D-glycero-beta-D-manno-heptose 1-phosphate adenylyltransferase (MNXR55602_i), EC 2.7.7.70
   H(+) + D-glycero-beta-D-manno-heptose 1-phosphate + ATP ⇌ diphosphate(3-) + ADP-D-glycero-D-manno-heptose(2-)  (intracellular)
   Genes: c3800

6. ADP-D-glycero-D-manno-heptose 6-epimerase (MNXR55011_i), EC 5.1.3.20
   ADP-D-glycero-D-manno-heptose(2-) ⇌ ADP-L-glycero-beta-D-manno-heptose  (intracellular)
   Genes: c4445 or MetaCyc_C4445_MONOMER

7. CTP:3-deoxy-D-manno-octulosonate cytidylyltransferase (MNXR3174_i), EC 2.7.7.38
   H(+) + diphosphate(3-) + CMP-3-deoxy-D-manno-octulosonate ⇌ CTP(3-) + 3-deoxy-D-manno-octulosonate  (intracellular)
   Genes: c1059 or c3689 or MetaCyc_C1059_MONOMER or MetaCyc_C3689_MONOMER

8. 3-Deoxy-D-manno-octulosonate-8-phosphate 8-phosphohydrolase (MNXR3175_i), EC 3.1.3.45
   phosphate + 3-deoxy-D-manno-octulosonate ⇌ 8-phosphonato-3-deoxy-D-manno-oct-2-ulosonate(3-) + H2O  (intracellular)
   Genes: c3958 or MetaCyc_C3958_MONOMER

9. phosphoenolpyruvate:D-arabinose-5-phosphate C-(1-carboxyvinyl)transferase (phosphate-hydrolysing, 2-carboxy-2-oxoethyl-forming) (MNXR3176_i), EC 2.5.1.55, 4.1.2.16
   D-arabinose 5-phosphate + H2O + phosphoenolpyruvate ⇌ 8-phosphonato-3-deoxy-D-manno-oct-2-ulosonate(3-) + phosphate  (intracellular)
   Genes: c1674 or MetaCyc_C1674_MONOMER

10. R05075 (MNXR26675_i), EC 2.3.1.-
   holo-[acyl-carrier protein] + Kdo2-lipid A(6-) ⇌ (KDO)2-(lauroyl)-lipid IVA + myristoyl-[acyl-carrier protein]  (intracellular)
   Genes: c2269

11. R05146 (MNXR37169_i), EC 2.3.1.-
   (KDO)2-(lauroyl)-lipid IVA + holo-[acyl-carrier protein] ⇌ a dodecanoyl-[acp] + (KDO)2-lipid IVA  (intracellular)
   Genes: c1320 or MetaCyc_C1320_MONOMER

12. CMP-3-deoxy-D-manno-oct-2-ulosonate:(KDO)-lipid IVA 3-deoxy-D-manno-oct-2-ulosonate transferase (MNXR3620_i), EC 2.4.99.13
   H(+) + CMP + (KDO)2-lipid IVA ⇌ (KDO)-lipid IVA + CMP-3-deoxy-D-manno-octulosonate  (intracellular)
   Genes: c4457 or MetaCyc_C4457_MONOMER

13. CMP-3-deoxy-D-manno-oct-2-ulosonate:lipid IVA 3-deoxy-D-manno-oct-2-ulosonate transferase (MNXR3619_i), EC 2.4.99.12
   H(+) + (KDO)-lipid IVA + CMP ⇌ lipid IVA(4-) + CMP-3-deoxy-D-manno-octulosonate  (intracellular)
   Genes: c4457 or MetaCyc_C4457_MONOMER

14. ATP:2,3,2',3'-tetrakis(3-hydroxytetradecanoyl)-D-glucosaminyl-beta-D-1,6-glucosaminyl-alpha-phosphate 4-O'-phosphotransferase (MNXR5010_i), EC 2.7.1.130
   H(+) + lipid IVA(4-) + ADP ⇌ lipid A disaccharide + ATP  (intracellular)

15. UDP-2,3-bis(3-hydroxytetradecanoyl)glucosamine:2,3-bis-(3-hydroxytetradecanoyl)-alpha-D-glucosaminyl-1-phosphate 2,3-bis(3-hydroxytetradecanoyl)-glucosaminyltransferase (MNXR55674_i), EC 2.4.1.182
   H(+) + lipid A disaccharide + UDP ⇌ UDP-2,3-bis(3-hydroxytetradecanoyl)-D-glucosamine(2-) + lipid X(2-)  (intracellular)
   Genes: c0219 or MetaCyc_C0219_MONOMER

16. UDP-2,3-bis[(3R)-3-hydroxymyristoyl]-alpha-D-glucosamine 2,3-bis[(3R)-3-hydroxymyristoyl]-beta-D-glucosaminyl 1-phosphate phosphohydrolase (MNXR5314_i), EC 3.6.1.54
   2 H(+) + lipid X(2-) + UMP(2-) ⇌ UDP-2,3-bis(3-hydroxytetradecanoyl)-D-glucosamine(2-) + H2O  (intracellular)
   Genes: c0639 or MetaCyc_C0639_MONOMER

17. (3R)-3-hydroxymyristoyl-[acyl-carrier protein]:UDP-3-O-[(3R)-3-hydroxymyristoyl]-alpha-D-glucosamine N-acetyltransferase (MNXR36061_i), EC 2.3.1.191
   UDP-2,3-bis(3-hydroxytetradecanoyl)-D-glucosamine(2-) + holo-[acyl-carrier protein] ⇌ (3R)-3-Hydroxytetradecanoyl-[acyl-carrier protein] + UDP-3-O-[(3R)-3-hydroxytetradecanoyl]-D-glucosamine(1-)  (intracellular)
   Genes: c0216

18. (R)-3-Hydroxytetradecanoly-[acyl-carrier-protein]:UDP-N-acetyl-glucosamine 3-O-(3-hydroxytetradecanoyl)transferase (MNXR36064_i), EC 2.3.1.129
   UDP-3-O-[(3R)-3-hydroxytetradecanoyl]-N-acetyl-alpha-D-glucosamine + holo-[acyl-carrier protein] ⇌ (3R)-3-Hydroxytetradecanoyl-[acyl-carrier protein] + UDP-N-acetyl-alpha-D-glucosamine(2-)  (intracellular)
   Genes: c0218

19. UDP-3-O-[(3R)-3-hydroxymyristoyl]-N-acetylglucosamine amidohydrolase (MNXR56025_i), EC 3.5.1.108
   H2O + UDP-3-O-[(3R)-3-hydroxytetradecanoyl]-N-acetyl-alpha-D-glucosamine ⇌ UDP-3-O-[(3R)-3-hydroxytetradecanoyl]-D-glucosamine(1-) + acetate  (intracellular)
   Genes: c0114 or MetaCyc_C0114_MONOMER

20. D-glycero-alpha-D-manno-heptose 1,7-bisphosphate 7-phosphohydrolase (MNXR9056_i), EC 3.1.3.83
   H2O + D-glycero-alpha-D-manno-heptose 1,7-bisphosphate ⇌ D-glycero-alpha-D-manno-heptose 1-phosphate + phosphate  (intracellular)
   Genes: c0241

21. D-glycero-alpha-D-manno-heptose 7-phosphate aldose-ketose-isomerase (MNXR19003_i), EC 5.3.1.28
   sedoheptulose 7-phosphate(2-) ⇌ D-glycero-alpha-D-manno-heptose 7-phosphate  (intracellular)
   Genes: c0372